Organism: Bos taurus
Category: Metabolic

Description:
A triglyceride (TG, triacylglycerol, TAG, or triacylglyceride) is an ester derived from glycerol and three fatty acids. Triglycerides are the main constituents of body fat in humans and other animals, as well as vegetable fat. They are also present in the blood to enable the bidirectional transference of adipose fat and blood glucose from the liver, and are a major component of human skin oils (Wikipedia). De novo biosynthesis of triglycerides is also known as the phosphatidic acid pathway, and it is mainly associated with the liver and adipose tissue. All membrane-localized enzymes are coloured dark green in the image. First, dihydroxyacetone phosphate (or glycerone phosphate) from glycolysis is used by the cytosolic enzyme glycerol-3-phosphate dehydrogenase [NAD(+)] to synthesize sn-glycerol 3-phosphate. Second, the mitochondrial outer membrane enzyme glycerol-3-phosphate acyltransferase esterifies an acyl-group to the sn-1 position of sn-glycerol 3-phosphate to form 1-acyl-sn-glycerol 3-phosphate (lysophosphatidic acid or LPA). The next three steps are localized to the endoplasmic reticulum membrane. The enzyme 1-acyl-sn-glycerol-3-phosphate acyltransferase converts LPA into phosphatidic acid (1,2-diacyl-sn-glycerol 3-phosphate) by esterifying an acyl-group to the sn-2 position of the glycerol backbone. Next, magnesium-dependent phosphatidate phosphatase catalyzes the conversion of phosphatidic acid into diacylglycerol. Last, the enzyme diacylglycerol O-acyltransferase synthesizes triacylglycerol from diacylglycerol and a fatty acyl-CoA.

Steps:
1. NADH + Dihydroxyacetone phosphate + Hydrogen Ion => NAD + Glycerol 3-phosphate; catalyst: Glycerol-3-phosphate dehydrogenase [NAD(+)], cytoplasmic (GPD1)
2. Palmitoleyl-CoA + Glycerol 3-phosphate => Coenzyme A + LPA(16:1(9Z)/0:0); catalyst: Dihydroxyacetone phosphate acyltransferase (GNPAT)
3. Transport: LPA(16:1(9Z)/0:0) [Mitochondrial Outer Membrane] => LPA(16:1(9Z)/0:0) [Endoplasmic Reticulum Membrane]
4. LPA(16:1(9Z)/0:0) + Meadoyl-CoA => Coenzyme A + PA(16:1(9Z)/20:3(5Z,8Z,11Z)); catalyst: 1-acyl-sn-glycerol-3-phosphate acyltransferase alpha (AGPAT1)
5. Water + PA(16:1(9Z)/20:3(5Z,8Z,11Z)) => Phosphate + DG(16:1(9Z)/20:3(5Z,8Z,11Z)/0:0); catalyst: Lipin 1 (LPIN1)
6. Docosahexaenoyl-CoA + DG(16:1(9Z)/20:3(5Z,8Z,11Z)/0:0) => Coenzyme A + TG(16:1(9Z)/20:3(5Z,8Z,11Z)/22:6(4Z,7Z,10Z,13Z,16Z,19Z)); catalyst: Diacylglycerol O-acyltransferase 1 (DGAT1)

Linked pathways:
Glycolysis via Dihydroxyacetone phosphate

Proteins:
Glycerol-3-phosphate dehydrogenase [NAD(+)], cytoplasmic (GPD1, Q5EA88); Dihydroxyacetone phosphate acyltransferase (GNPAT, A4IF87); Lipin 1 (LPIN1, E1BPE8); Diacylglycerol O-acyltransferase 1 (DGAT1, Q8MK44); 1-acyl-sn-glycerol-3-phosphate acyltransferase alpha (AGPAT1, Q95JH2)

Metabolites:
Coenzyme A; DG(16:1(9Z)/20:3(5Z,8Z,11Z)/0:0); Dihydroxyacetone phosphate; Docosahexaenoyl-CoA; Glycerol 3-phosphate; Hydrogen Ion; LPA(16:1(9Z)/0:0); Meadoyl-CoA; NAD; NADH; PA(16:1(9Z)/20:3(5Z,8Z,11Z)); Palmitoleyl-CoA; Phosphate; TG(16:1(9Z)/20:3(5Z,8Z,11Z)/22:6(4Z,7Z,10Z,13Z,16Z,19Z)); Water

Pathway: De Novo Triacylglycerol Biosynthesis TG(16:1(9Z)/20:3(5Z,8Z,11Z)/22:6(4Z,7Z,10Z,13Z,16Z,19Z)) (SMP0074453, PW075469)